Glycerolipid metabolism in Streptococcus mitis
Subsystem of 28037.212 (emmamglass/ProbioticsAndWomensHealth), a genome-scale metabolic model of Streptococcus mitis. It holds 7 reactions and 9 genes.
The model file names no subsystems; reactions are grouped by the subsystem or pathway that their identifiers have in BiGG, VMH, KEGG or MetaCyc, so a group may be only a fragment of its pathway.
Identifiers like orn:DV701_17895 are KEGG genes, often of other species, which seem to stand in for this genome's matching genes.

1. Phosphatidylglycerol:Membrane-Derived-Oligosaccharide-D-Glucose Glycerophosphotransferase (rxn06850_c), EC 2.7.8.20
   Phosphatidylglycerol + Diglucosyl-diacylglycerol <-> Glycerophosphoglycoglycerolipid + 1,2-Diacyl-sn-glycerol  (cytosol)
   Genes: orn:DV701_17895 or sgw:D7D53_05300

2. ATP:1,2-diacylglycerol 3-phosphotransferase (rxn06139_c), EC 2.7.1.107
   ATP + 1,2-Diacyl-sn-glycerol <-> ADP + H+ + 1,2-diacyl-sn-glycerol 3-phosphate  (cytosol)
   Genes: apr:Apre_0330 or jeo:JMA_07860

3. Acyl-Coa:1,2-Diacyl-Sn-Glycerol O-Acyltransferase (rxn06145_c), EC 2.3.1.20
   Triglyceride + CoA <-> Acyl-CoA + 1,2-Diacyl-sn-glycerol  (cytosol)
   Genes: salj:SMD11_0769

4. Digalactosyl-diacylglycerol galactohydrolase (rxn15469_c), EC 3.2.1.22
   2,3-Di-O-acyl-1-O-(6-O-alpha-D-galactosyl-beta-D-galactosyl)-D- glycerol + H2O <-> MGDG + alpha-D-Galactose  (cytosol)
   Genes: snb:SP670_1974

5. ATP:glycerone phosphotransferase (rxn00744_c), EC 2.7.1.29
   ATP + Glycerone <-> ADP + H+ + Glycerone-phosphate  (cytosol)
   Genes: llm:llmg_0255

6. Sn-Glycerol-3-Phosphate Phosphohydrolase (rxn00610_c), EC 3.1.3.21
   Glycerol-3-phosphate + H2O -> Glycerol + Phosphate  (cytosol)
   Genes: vig:BKP57_15180

7. ATP:glycerol 3-phosphotransferase (rxn00615_c), EC 2.7.1.30
   ATP + Glycerol <-> ADP + H+ + Glycerol-3-phosphate  (cytosol)
   Genes: sgw:D7D53_09370

Genes: orn:DV701_17895, sgw:D7D53_05300, snb:SP670_1974, vig:BKP57_15180, apr:Apre_0330, jeo:JMA_07860, llm:llmg_0255, sgw:D7D53_09370, salj:SMD11_0769